One subsystem of Path2Models BMID000000140728, a genome-scale metabolic model of Shewanella sp. (strain W3-18-1): 1 reaction and 1 gene.
The model assigns no subsystems; reactions are grouped by the KEGG pathway of their KEGG reaction, so a group may be only a fragment of its pathway. Arrows are two-way because the pipeline did not curate directions.

- linoleate + 1-acylglycerophosphocholine ⇌ a 1,2-diacyl-sn-glycero-3-phosphocholine + H2O in the intracellular. Phosphatidylcholine 2-acylhydrolase (EC 3.1.1.4), encoded by Sputw3181_0900. KEGG R07064.

Subsystem: Linoleic acid metabolism